480.217 (emmamglass/ProbioticsAndWomensHealth): Terpenoid backbone biosynthesis
Organism: Moraxella catarrhalis
13 reactions and 10 genes.
The model file names no subsystems; reactions are grouped by the subsystem or pathway that their identifiers have in BiGG, VMH, KEGG or MetaCyc, so a group may be only a fragment of its pathway.
The model names genes by KEGG entries, such as mct:MCR_0597. These are probably homologs, not this organism's own genes.

1. 2-C-methyl-D-erythritol 2,4-cyclodiphosphate synthase (rxn28646_c), EC 4.6.1.12
   2-C-methyl-D-erythritol2-4-cyclodiphosphate + CMP → 2-phospho-4--cytidine5-diphospho-2-C-methyl-D-erythritol  (cytosol)
   Genes: mct:MCR_0597

2. Cdp-Me Kinase (rxn27525_c), EC 2.7.1.148
   4--cytidine5-diphospho-2-C-methyl-D-erythritol + ATP ⇌ ADP + H+ + 2-phospho-4--cytidine5-diphospho-2-C-methyl-D-erythritol  (cytosol)
   Genes: mct:MCR_0185

3. 1-Deoxy-D-xylulose-5-phosphate isomeroreductase (rxn19646_c), EC 1.1.1.267
   2-C-methyl-D-erythritol4-phosphate + NADP ⇌ 1-deoxy-D-xylulose5-phosphate + NADPH + H+  (cytosol)
   Genes: mcat:MC25239_00548

4. (E)-4-hydroxy-3-methylbut-2-en-1-yl-diphosphate:oxidized ferredoxin (rxn32619_c), EC 1.17.7.1
   2 H+ + 2-C-methyl-D-erythritol2-4-cyclodiphosphate + 2 Reducedferredoxin ⇌ 1-Hydroxy-2-methyl-2-butenyl 4-diphosphate + H2O + 2 Oxidizedferredoxin  (cytosol)
   Genes: mcat:MC25239_01144

5. (E)-4-hydroxy-3-methylbut-2-en-1-yl diphosphate reductase (rxn26481_c), EC 1.17.1.2
   NADH + H+ + 1-Hydroxy-2-methyl-2-butenyl 4-diphosphate → DMAPP + H2O + NAD  (cytosol)
   Genes: mct:MCR_0354 or sth:STH1670

6. (2E,6E)-farnesyl diphosphate synthetase (rxn38135_c), EC 2.5.1.1
   Isopentenyldiphosphate + DMAPP → PPi + H+ + Geranyldiphosphate  (cytosol)
   Genes: mct:MCR_1531

7. (2E,6E)-farnesyl diphosphate synthase (rxn38104_c), EC 2.5.1.10
   Geranyldiphosphate + Isopentenyldiphosphate → Farnesyldiphosphate + PPi + H+  (cytosol)
   Genes: mct:MCR_1531

8. (2E,6E)-Farnesyl-Diphosphate:Isopentenyl-Diphosphate Farnesyltranstransferase (Adding 5 Isopentenyl Units) (rxn09037_c), EC 2.5.1.90
   5 Isopentenyldiphosphate + Farnesyldiphosphate → 5 PPi + 5 H+ + Farnesylfarnesylgeraniol  (cytosol)
   Genes: mcat:MC25239_01134

9. (E)-4-hydroxy-3-methylbut-2-en-1-yl diphosphate reductase (rxn19956_c), EC 1.17.1.2
   NADPH + H+ + 1-Hydroxy-2-methyl-2-butenyl 4-diphosphate → Isopentenyldiphosphate + H2O + NADP  (cytosol)
   Genes: mct:MCR_0354 or sth:STH1670

10. Di-Trans,Poly-Cis-Decaprenyl-Diphosphate:Isopentenyl-Diphosphate (rxn32376_c), EC 2.5.1.31
   trans,trans,cis-Geranylgeranyl diphosphate + 7 Isopentenyldiphosphate → 7 PPi + 7 H+ + Bactoprenyl diphosphate  (cytosol)
   Genes: mcs:DR90_1380

11. Isopentenyl Phosphate Kinase (rxn20839_c), EC 2.7.4.-, 2.7.4.26
   ATP + H+ + Isopentenyl phosphate ⇌ ADP + Isopentenyldiphosphate  (cytosol)

12. Hydroxymethylglutaryl-Coa Reductase (rxn37685_c), EC 1.1.1.88
   Mevalonic acid + 2 NAD + CoA ⇌ 2 NADH + 2 H+ + HMG-CoA  (cytosol)
   Genes: pali:A3K91_0944

13. ATP:(R)-mevalonate 5-phosphotransferase (rxn01607_c), EC 2.7.1.36
   ATP + Mevalonic acid ⇌ 5-phosphomevalonate + ADP + H+  (cytosol)

Genes: mct:MCR_0597, mcat:MC25239_00548, mcat:MC25239_01144, pali:A3K91_0944, mct:MCR_0354, sth:STH1670, mct:MCR_0185, mct:MCR_1531, mcat:MC25239_01134, mcs:DR90_1380